KBase model GCF_000831485.1: Reactions with no subsystem (part 1 of 2)
Organism: Streptococcus iniae
221 reactions and 159 genes.

reaction | equation | compartment | EC | gene rule | PMID
FACOAL160(ISO) | ATP + CoA + fa6 → PPi + AMP + fa6coa | cytosol | 6.2.1.3 | fadD [SI82_RS03605] | -
isohexadecanoyl-1-acylglycerol-3-phosphate O-acyltransferase | fa6coa + 1-isohexadecanoyl-sn-glycerol 3-phosphate → CoA + H+ + 1,2-diisohexadecanoyl-sn-glycerol 3-phosphate | cytosol | 2.3.1.51 | SI82_RS03195 | -
isohexadecanoyl-phosphatidate cytidylyltransferase | CTP + 1,2-diisohexadecanoyl-sn-glycerol 3-phosphate ⇌ PPi + H+ + CDP-1,2-diisohexadecanoylglycerol | cytosol | 2.7.7.41 | SI82_RS01730 | -
isohexadecanoyl-CDPdiacylglycerol:sn-glycerol-3-phosphate 3-phosphatidyltransferase | Glycerol-3-phosphate + CDP-1,2-diisohexadecanoylglycerol ⇌ CMP + Diisohexadecanoylphosphatidylglycerophosphate | cytosol | 2.7.8.5 | pgsA [SI82_RS10055] | -
isohexadecanoyl-Diacylglycerol kinase | ATP + 1,2-Diisohexadecanoyl-sn-glycerol ⇌ ADP + 1,2-diisohexadecanoyl-sn-glycerol 3-phosphate | cytosol | 2.7.1.107 | SI82_RS06985 | -
isohexadecanoyl-glycerol-3-phosphate O-acyltransferase | Glycerol-3-phosphate + fa6coa → CoA + 1-isohexadecanoyl-sn-glycerol 3-phosphate | cytosol | 2.3.1.15 | plsY [SI82_RS04370] and plsX [SI82_RS00270] | -
14-methyl-pentadecanoyl-ACP:[acyl-carrier-protein] transferase | CoA + 2 H+ + 14-methyl-pentadecanoyl-ACP ⇌ fa6coa + ACP | cytosol | 2.3.1.0 | fabD [SI82_RS08310] | -
[Acyl-carrier-protein] acetyltransferase | CoA + Myristoyl-ACP ⇌ Myristoyl-CoA + ACP | cytosol | - | fabD [SI82_RS08310] | -
myristoyl-glycerol-3-phosphate O-acyltransferase | Glycerol-3-phosphate + Myristoyl-CoA → CoA + 1-tetradecanoyl-sn-glycerol 3-phosphate | cytosol | 2.3.1.15 | plsY [SI82_RS04370] and plsX [SI82_RS00270] | -
myristoyl-1-acylglycerol-3-phosphate O-acyltransferase | H+ + Myristoyl-CoA + 1-tetradecanoyl-sn-glycerol 3-phosphate → CoA + 1,2-ditetradecanoyl-sn-glycerol 3-phosphate | cytosol | 2.3.1.51 | SI82_RS03195 | -
stearyl-ACP:[acyl-carrier-protein] transferase | CoA + H+ + Octodecanoyl-ACP ⇌ strcoa + ACP | cytosol | 2.3.1.3 | fabD [SI82_RS08310] | -
stearoyl-1-acylglycerol-3-phosphate O-acyltransferase | H+ + strcoa + 1-octadecanoyl-sn-glycerol 3-phosphate → CoA + 1,2-dioctadecanoyl-sn-glycerol 3-phosphate | cytosol | 2.3.1.51 | SI82_RS03195 | -
13-methyl-tetra-decanoyl-ACP:[acyl-carrier-protein] transferase | CoA + 2 H+ + 13-methyl-tetra-decanoyl-ACP ⇌ fa3coa + ACP | cytosol | 2.3.1.0 | fabD [SI82_RS08310] | -
isopentadecanoyl-glycerol-3-phosphate O-acyltransferase | Glycerol-3-phosphate + fa3coa → CoA + 1-isopentadecanoyl-sn-glycerol 3-phosphate | cytosol | 2.3.1.15 | plsY [SI82_RS04370] and plsX [SI82_RS00270] | -
isopentadecanoyl-1-acylglycerol-3-phosphate O-acyltransferase | fa3coa + 1-isopentadecanoyl-sn-glycerol 3-phosphate → CoA + H+ + 1,2-diisopentadecanoyl-sn-glycerol 3-phosphate | cytosol | 2.3.1.51 | SI82_RS03195 | -
isopentadecanoyl-Diacylglycerol kinase | ATP + 1,2-Diisopentadecanoyl-sn-glycerol ⇌ ADP + 1,2-diisopentadecanoyl-sn-glycerol 3-phosphate | cytosol | 2.7.1.107 | SI82_RS06985 | -
isopentadecanoyl-phosphatidate cytidylyltransferase | CTP + 1,2-diisopentadecanoyl-sn-glycerol 3-phosphate ⇌ PPi + H+ + CDP-1,2-diisopentadecanoylglycerol | cytosol | 2.7.7.41 | SI82_RS01730 | -
isopentadecanoyl-CDPdiacylglycerol:sn-glycerol-3-phosphate 3-phosphatidyltransferase | Glycerol-3-phosphate + CDP-1,2-diisopentadecanoylglycerol ⇌ CMP + Diisopentadecanoylphosphatidylglycerophosphate | cytosol | 2.7.8.5 | pgsA [SI82_RS10055] | -
2-methylbutanoyl-CoA:[acyl-carrier-protein] transferase | 2-Methylbutyryl-CoA + ACP ⇌ CoA + H+ + 2-methylbutyryl-ACP | cytosol | 2.3.1.0 | fabD [SI82_RS08310] | -
4-methyl-3-oxo-hexanoyl-ACP:malonyl-[acyl-carrier-protein] C-acyltransferase (decarboxylating) | Malonyl-acyl-carrierprotein- + 2-methylbutyryl-ACP → CO2 + ACP + 4-methyl-3-oxo-hexanoyl-ACP | cytosol | 2.3.1.0 | SI82_RS08325 and fabF [SI82_RS08300] | -
2-methylpropionyl-CoA:[acyl-carrier-protein] transferase | Isobutyryl-CoA + ACP ⇌ CoA + H+ + isobutyryl-ACP | cytosol | 2.3.1.0 | fabD [SI82_RS08310] | -
2-methylpropionyl-ACP:malonyl-[acyl-carrier-protein] C-acyltransferase (decarboxylating) | Malonyl-acyl-carrierprotein- + isobutyryl-ACP → CO2 + ACP + 4-methyl-3-oxo-pentanoyl-ACP | cytosol | 2.3.1.0 | SI82_RS08325 and fabF [SI82_RS08300] | -
14-methyl-hexa-decanoyl-ACP:[acyl-carrier-protein] transferase | CoA + 2 H+ + 14-methyl-hexa-decanoyl-ACP ⇌ fa12coa + ACP | cytosol | 2.3.1.0 | fabD [SI82_RS08310] | -
anteisoheptadecanoyl-1-acylglycerol-3-phosphate O-acyltransferase | fa12coa + 1-anteisoheptadecanoyl-sn-glycerol 3-phosphate → CoA + H+ + 1,2-dianteisoheptadecanoyl-sn-glycerol 3-phosphate | cytosol | 2.3.1.51 | SI82_RS03195 | -
anteisoheptadecanoyl-Diacylglycerol kinase | ATP + 1,2-Dianteisoheptadecanoyl-sn-glycerol ⇌ ADP + 1,2-dianteisoheptadecanoyl-sn-glycerol 3-phosphate | cytosol | 2.7.1.107 | SI82_RS06985 | -
anteisoheptadecanoyl-phosphatidate cytidylyltransferase | CTP + 1,2-dianteisoheptadecanoyl-sn-glycerol 3-phosphate ⇌ PPi + H+ + CDP-1,2-dianteisoheptadecanoylglycerol | cytosol | 2.7.7.41 | SI82_RS01730 | -
anteisoheptadecanoyl-CDPdiacylglycerol:sn-glycerol-3-phosphate 3-phosphatidyltransferase | Glycerol-3-phosphate + CDP-1,2-dianteisoheptadecanoylglycerol ⇌ CMP + Dianteisoheptadecanoylphosphatidylglycerophosphate | cytosol | 2.7.8.5 | pgsA [SI82_RS10055] | -
anteisoheptadecanoyl-Phosphatidylglycerophosphate phosphohydrolase | H2O + Dianteisoheptadecanoylphosphatidylglycerophosphate → Phosphate + H+ + Dianteisoheptadecanoylphosphatidylglycerol | cytosol | 3.1.3.27 | - | -
anteisoheptadecanoyl-cardiolipin synthase | 2 Dianteisoheptadecanoylphosphatidylglycerol ⇌ Glycerol + Anteisoheptadecanoylcardiolipin (B. subtilis) | cytosol | - | cls [SI82_RS04765] | -
stearoyl-cardiolipin synthase | 2 Phosphatidylglycerol dioctadecanoyl ⇌ Glycerol + Stearoylcardiolipin (B. subtilis) | cytosol | - | cls [SI82_RS04765] | -
isoheptadecanoyl-cardiolipin synthase | 2 Diisoheptadecanoylphosphatidylglycerol ⇌ Glycerol + Isoheptadecanoylcardiolipin (B. subtilis) | cytosol | - | cls [SI82_RS04765] | -
myristoyl-cardiolipin synthase | 2 Phosphatidylglycerol ditetradecanoyl ⇌ Glycerol + Myristoylcardiolipin (B. subtilis) | cytosol | - | cls [SI82_RS04765] | -
isohexadecanoyl-cardiolipin synthase | 2 Diisohexadecanoylphosphatidylglycerol ⇌ Glycerol + Isohexadecanoylcardiolipin (B. subtilis) | cytosol | - | cls [SI82_RS04765] | -
isopentadecanoyl-cardiolipin synthase | 2 Diisopentadecanoylphosphatidylglycerol ⇌ Glycerol + Isopentadecanoylcardiolipin (B. subtilis) | cytosol | - | cls [SI82_RS04765] | -
palmitoyl-cardiolipin synthase | 2 Phosphatidylglycerol dihexadecanoyl ⇌ Glycerol + Palmitoylcardiolipin (B. subtilis) | cytosol | - | cls [SI82_RS04765] | -
isotetradecanoyl-cardiolipin synthase | 2 Diisotetradecanoylphosphatidylglycerol ⇌ Glycerol + Isotetradecanoylcardiolipin (B. subtilis) | cytosol | - | cls [SI82_RS04765] | -
anteisopentadecanoyl-cardiolipin synthase | 2 Dianteisopentadecanoylphosphatidylglycerol ⇌ Glycerol + Anteisopentadecanoylcardiolipin (B. subtilis) | cytosol | - | cls [SI82_RS04765] | -
GramPositiveBiomass auto biomass | 41.2914 ATP + 0.00793966 NAD + 0.00793966 NADP + 0.00793966 CoA + 0.00793966 FAD + 0.00793966 Pyridoxal phosphate + 0.00793966 S-Adenosyl-L-methionine + 0.261005 L-Glutamate + 0.00793966 Heme + 0.00793966 Mn2+ + 0.409331 Glycine + 0.00793966 Zn2+ + 0.267561 L-Alanine + 0.0424026 GTP + 0.323695 L-Lysine + 0.148326 L-Aspartate + 0.00793966 GSH + 0.00793966 Sulfate + 0.193398 L-Arginine + 0.0261242 CTP + 0.261005 L-Glutamine + 0.216753 L-Serine + 0.00793966 TPP + 0.00793966 Cu2+ + 0.113498 L-Methionine + 0.0282247 UTP + 0.00793966 Ca2+ + 0.0544956 L-Tryptophan + 0.176189 L-Phenylalanine + 41.257 H+ + 0.11104 L-Tyrosine + 0.056954 L-Cysteine + 0.00793966 Tetrahydrofolate + 0.00793966 Cl- + 0.34746 L-Leucine + 0.0169863 dATP + 0.00793966 Putrescine + 0.0819482 L-Histidine + 0.161028 L-Proline + 0.148326 L-Asparagine + 0.00793966 Co2+ + 0.307716 L-Valine + 0.186842 L-Threonine + 0.00793966 Calomide + 0.00793966 10-Formyltetrahydrofolate + 0.00793966 K+ + 0.00793966 Riboflavin + 0.00989076 dGTP + 0.00793966 Mg + 0.00793966 Spermidine + 0.270429 L-Isoleucine + 0.00793966 5-Methyltetrahydrofolate + 0.00989076 dCTP + 0.0169863 TTP + 0.00793966 Siroheme + 0.00180606 Bactoprenyl diphosphate + 0.00793966 Fe2+ + 0.00793966 fe3 + 0.00180606 tcam + 0.00793966 ACP + 0.00793966 2-Demethylmenaquinone 8 + 0.00793966 Menaquinone 8 + 0.00858713 phosphatidylethanolamine dioctadecanoyl + 0.00858713 Phosphatidylglycerol dioctadecanoyl + 0.00793966 Ubiquinone-8 + 0.00180606 Peptidoglycan polymer (n subunits) + 0.00180606 glycerol teichoic acid (n=45), linked, unsubstituted + 0.00180606 glycerol teichoic acid (n=45), linked, D-ala substituted + 0.00180606 glycerol teichoic acid (n=45), linked, glucose substituted + 0.00858713 Diisoheptadecanoylphosphatidylethanolamine + 0.00858713 Dianteisoheptadecanoylphosphatidylethanolamine + 0.00858713 Diisoheptadecanoylphosphatidylglycerol + 0.00858713 Dianteisoheptadecanoylphosphatidylglycerol + 0.00180606 Stearoyllipoteichoic acid (n=24), linked, unsubstituted + 0.00180606 Isoheptadecanoyllipoteichoic acid (n=24), linked, unsubstituted + 0.00180606 Anteisoheptadecanoyllipoteichoic acid (n=24), linked, unsubstituted + 0.00180606 Stearoyllipoteichoic acid (n=24), linked, glucose substituted + 0.00180606 Isoheptadecanoyllipoteichoic acid (n=24), linked, glucose substituted + 0.00180606 Anteisoheptadecanoyllipoteichoic acid (n=24), linked, glucose substituted + 0.00180606 Stearoyllipoteichoic acid (n=24), linked, N-acetyl-D-glucosamine + 0.00180606 Isoheptadecanoyllipoteichoic acid (n=24), linked, N-acetyl-D-glucosamine + 0.00180606 Anteisoheptadecanoyllipoteichoic acid (n=24), linked, N-acetyl-D-glucosamine + 0.00180606 Stearoyllipoteichoic acid (n=24), linked, D-alanine substituted + 0.00180606 Isoheptadecanoyllipoteichoic acid (n=24), linked, D-alanine substituted + 0.00180606 Anteisoheptadecanoyllipoteichoic acid (n=24), linked, D-alanine substituted + 0.00858713 Stearoylcardiolipin (B. subtilis) + 0.00858713 Isoheptadecanoylcardiolipin (B. subtilis) + 0.00858713 Anteisoheptadecanoylcardiolipin (B. subtilis) + Protein biosynthesis + DNA replication + RNA transcription → 45.354 H2O + 41.257 ADP + 41.2491 Phosphate + 0.1849 PPi + 0.00793966 Dimethylbenzimidazole + 0.00793966 Cobinamide + Biomass + 0.00793966 apo-ACP + 0.00722423 Peptidoglycan polymer (n-1 subunits) | cytosol | - | - | -
Teichoic acid (glucose substituted) export | Prenol-45n teichoic acid-glucose substituted + Peptidoglycan polymer (n-1 subunits) ⇌ H+ + Undecaprenylphosphate + glycerol teichoic acid (n=45), linked, glucose substituted | cytosol | 3.6.3.40 | SI82_RS05865 | -
Teichoic acid (unsubstituted) export | Prenol-45n teichoic acid + Peptidoglycan polymer (n-1 subunits) ⇌ H+ + Undecaprenylphosphate + glycerol teichoic acid (n=45), linked, unsubstituted | cytosol | 3.6.3.40 | SI82_RS05865 | -
Teichoic acid (D-alanine substituted) export | Prenol-45n teichoic acid-alanine substituted + Peptidoglycan polymer (n-1 subunits) ⇌ H+ + Undecaprenylphosphate + glycerol teichoic acid (n=45), linked, D-ala substituted | cytosol | 3.6.3.40 | SI82_RS05865 | -
Peptidoglycan subunit synthesis | Undecaprenyl-diphospho-N-acetylmuramoyl--N-acetylglucosamine-L-ala-D-glu-meso-2-6-diaminopimeloyl-D-ala-D-ala + Peptidoglycan polymer (n-1 subunits) ⇌ Bactoprenyl diphosphate + Peptidoglycan polymer (n subunits) | cytosol | - | pbp1a [SI82_RS07930] and pbp1b [SI82_RS00815] and pbp2a [SI82_RS09620] | -
anteisoheptadecanoyl-CDPdiacylglycerol-serine O-phosphatidyltransferase | L-Serine + CDP-1,2-dianteisoheptadecanoylglycerol → CMP + 2 H+ + Dianteisoheptadecanoylphosphatidylserine | cytosol | 2.7.8.8 | - | -
anteisoheptadecanoyl-phosphatidylserine decarboxylase | 2 H+ + Dianteisoheptadecanoylphosphatidylserine → CO2 + Dianteisoheptadecanoylphosphatidylethanolamine | cytosol | 4.1.1.65 | - | -
anteisoheptadecanoyl-glycerol-3-phosphate O-acyltransferase | Glycerol-3-phosphate + fa12coa → CoA + 1-anteisoheptadecanoyl-sn-glycerol 3-phosphate | cytosol | 2.3.1.15 | plsY [SI82_RS04370] and plsX [SI82_RS00270] | -
12-methyl-tetra-decanoyl-ACP:[acyl-carrier-protein] transferase | CoA + 2 H+ + 12-methyl-tetra-decanoyl-ACP ⇌ fa4coa + ACP | cytosol | 2.3.1.0 | fabD [SI82_RS08310] | -
anteisopentadecanoyl-glycerol-3-phosphate O-acyltransferase | Glycerol-3-phosphate + fa4coa → CoA + 1-anteisopentadecanoyl-sn-glycerol 3-phosphate | cytosol | 2.3.1.15 | plsY [SI82_RS04370] and plsX [SI82_RS00270] | -
anteisopentadecanoyl-1-acylglycerol-3-phosphate O-acyltransferase | fa4coa + 1-anteisopentadecanoyl-sn-glycerol 3-phosphate → CoA + H+ + 1,2-dianteisopentadecanoyl-sn-glycerol 3-phosphate | cytosol | 2.3.1.51 | SI82_RS03195 | -
anteisopentadecanoyl-phosphatidate cytidylyltransferase | CTP + 1,2-dianteisopentadecanoyl-sn-glycerol 3-phosphate ⇌ PPi + H+ + CDP-1,2-dianteisopentadecanoylglycerol | cytosol | 2.7.7.41 | SI82_RS01730 | -
anteisopentadecanoyl-CDPdiacylglycerol:sn-glycerol-3-phosphate 3-phosphatidyltransferase | Glycerol-3-phosphate + CDP-1,2-dianteisopentadecanoylglycerol ⇌ CMP + Dianteisopentadecanoylphosphatidylglycerophosphate | cytosol | 2.7.8.5 | pgsA [SI82_RS10055] | -
anteisopentadecanoyl-Diacylglycerol kinase | ATP + 1,2-Dianteisopentadecanoyl-sn-glycerol ⇌ ADP + 1,2-dianteisopentadecanoyl-sn-glycerol 3-phosphate | cytosol | 2.7.1.107 | SI82_RS06985 | -
12-methyl-tridecanoyl-ACP:[acyl-carrier-protein] transferase | CoA + 2 H+ + 12-methyl-tridecanoyl-ACP ⇌ fa1coa + ACP | cytosol | 2.3.1.0 | fabD [SI82_RS08310] | -
isotetradecanoyl-1-acylglycerol-3-phosphate O-acyltransferase | fa1coa + 1-isotetradecanoyl-sn-glycerol 3-phosphate → CoA + H+ + 1,2-diisotetradecanoyl-sn-glycerol 3-phosphate | cytosol | 2.3.1.51 | SI82_RS03195 | -
isotetradecanoyl-phosphatidate cytidylyltransferase | CTP + 1,2-diisotetradecanoyl-sn-glycerol 3-phosphate ⇌ PPi + H+ + CDP-1,2-diisotetradecanoylglycerol | cytosol | 2.7.7.41 | SI82_RS01730 | -
isotetradecanoyl-CDPdiacylglycerol:sn-glycerol-3-phosphate 3-phosphatidyltransferase | Glycerol-3-phosphate + CDP-1,2-diisotetradecanoylglycerol ⇌ CMP + Diisotetradecanoylphosphatidylglycerophosphate | cytosol | 2.7.8.5 | pgsA [SI82_RS10055] | -
isotetradecanoyl-Diacylglycerol kinase | ATP + 1,2-Diisotetradecanoyl-sn-glycerol ⇌ ADP + 1,2-diisotetradecanoyl-sn-glycerol 3-phosphate | cytosol | 2.7.1.107 | SI82_RS06985 | -
isotetradecanoyl-glycerol-3-phosphate O-acyltransferase | Glycerol-3-phosphate + fa1coa → CoA + 1-isotetradecanoyl-sn-glycerol 3-phosphate | cytosol | 2.3.1.15 | plsY [SI82_RS04370] and plsX [SI82_RS00270] | -
15-methyl-hexa-decanoyl-ACP:[acyl-carrier-protein] transferase | CoA + 2 H+ + 15-methyl-hexa-decanoyl-ACP ⇌ fa11coa + ACP | cytosol | 2.3.1.0 | fabD [SI82_RS08310] | -
isoheptadecanoyl-glycerol-3-phosphate O-acyltransferase | Glycerol-3-phosphate + fa11coa → CoA + 1-isoheptadecanoyl-sn-glycerol 3-phosphate | cytosol | 2.3.1.15 | plsY [SI82_RS04370] and plsX [SI82_RS00270] | -
isoheptadecanoyl-1-acylglycerol-3-phosphate O-acyltransferase | fa11coa + 1-isoheptadecanoyl-sn-glycerol 3-phosphate → CoA + H+ + 1,2-diisoheptadecanoyl-sn-glycerol 3-phosphate | cytosol | 2.3.1.51 | SI82_RS03195 | -
isoheptadecanoyl-Diacylglycerol kinase | ATP + 1,2-Diisoheptadecanoyl-sn-glycerol ⇌ ADP + 1,2-diisoheptadecanoyl-sn-glycerol 3-phosphate | cytosol | 2.7.1.107 | SI82_RS06985 | -
isoheptadecanoyl-phosphatidate cytidylyltransferase | CTP + 1,2-diisoheptadecanoyl-sn-glycerol 3-phosphate ⇌ PPi + H+ + CDP-1,2-diisoheptadecanoylglycerol | cytosol | 2.7.7.41 | SI82_RS01730 | -
isoheptadecanoyl-CDPdiacylglycerol:sn-glycerol-3-phosphate 3-phosphatidyltransferase | Glycerol-3-phosphate + CDP-1,2-diisoheptadecanoylglycerol ⇌ CMP + Diisoheptadecanoylphosphatidylglycerophosphate | cytosol | 2.7.8.5 | pgsA [SI82_RS10055] | -
isoheptadecanoyl-Phosphatidylglycerophosphate phosphohydrolase | H2O + Diisoheptadecanoylphosphatidylglycerophosphate → Phosphate + H+ + Diisoheptadecanoylphosphatidylglycerol | cytosol | 3.1.3.27 | - | -
isoheptadecanoyl-CDPdiacylglycerol-serine O-phosphatidyltransferase | L-Serine + CDP-1,2-diisoheptadecanoylglycerol → CMP + 2 H+ + Diisoheptadecanoylphosphatidylserine | cytosol | 2.7.8.8 | - | -
isoheptadecanoyl-phosphatidylserine decarboxylase | 2 H+ + Diisoheptadecanoylphosphatidylserine → CO2 + Diisoheptadecanoylphosphatidylethanolamine | cytosol | 4.1.1.65 | - | -
3-methylbutanoyl-CoA:[acyl-carrier-protein] transferase | Isovaleryl-CoA + ACP ⇌ CoA + H+ + isovaleryl-ACP | cytosol | 2.3.1.0 | fabD [SI82_RS08310] | -
3-methylbutanoyl-ACP:malonyl-[acyl-carrier-protein] C-acyltransferase (decarboxylating) | Malonyl-acyl-carrierprotein- + isovaleryl-ACP → CO2 + ACP + 5-methyl-3-oxo-hexanoyl-ACP | cytosol | 2.3.1.0 | SI82_RS08325 and fabF [SI82_RS08300] | -
5-methyl-3-oxo-hexanoyl-ACP:NADP+ oxidoreductase | NADPH + H+ + 5-methyl-3-oxo-hexanoyl-ACP ⇌ NADP + 5-methyl-3-hydroxy-hexanoyl-ACP | cytosol | 1.1.1.0 | fabG [SI82_RS08305] | -
5-methyl-3-hydroxy-hexanoyl-ACP hydro-lyase | 5-methyl-3-hydroxy-hexanoyl-ACP → H2O + 5-methyl-trans-hex-2-enoyl-ACP | cytosol | 4.2.1.0 | - | -
5-methyl-trans-hex-2-enoyl-ACP:NAD+ oxidoreductase (A-specific) | NADH + H+ + 5-methyl-trans-hex-2-enoyl-ACP → NAD + 5-methyl-hexanoyl-ACP | cytosol | 1.3.1.0 | - | -
5-methyl-hexanoyl-ACP:malonyl-[acyl-carrier-protein] C-acyltransferase (decarboxylating) | Malonyl-acyl-carrierprotein- + 5-methyl-hexanoyl-ACP → CO2 + ACP + 7-methyl-3-oxo-octanoyl-ACP | cytosol | 2.3.1.0 | SI82_RS08325 and fabF [SI82_RS08300] | -
7-methyl-3-oxo-octanoyl-ACP:NADP+ oxidoreductase | NADPH + H+ + 7-methyl-3-oxo-octanoyl-ACP ⇌ NADP + 7-methyl-3-hydroxy-octanoyl-ACP | cytosol | 1.1.1.0 | fabG [SI82_RS08305] | -
7-methyl-3-hydroxy-octanoyl-ACP hydro-lyase | 7-methyl-3-hydroxy-octanoyl-ACP → H2O + 7-methyl-trans-oct-2-enoyl-ACP | cytosol | 4.2.1.0 | - | -
7-methyl-trans-oct-2-enoyl-ACP:NAD+ oxidoreductase (A-specific) | NADH + H+ + 7-methyl-trans-oct-2-enoyl-ACP → NAD + 7-methyl-octanoyl-ACP | cytosol | 1.3.1.0 | - | -
7-methyl-octanoyl-ACP:malonyl-[acyl-carrier-protein] C-acyltransferase (decarboxylating) | Malonyl-acyl-carrierprotein- + 7-methyl-octanoyl-ACP → CO2 + ACP + 9-methyl-3-oxo-decanoyl-ACP | cytosol | 2.3.1.0 | SI82_RS08325 and fabF [SI82_RS08300] | -
9-methyl-3-oxo-decanoyl-ACP:NADP+ oxidoreductase | NADPH + H+ + 9-methyl-3-oxo-decanoyl-ACP ⇌ NADP + 9-methyl-3-hydroxy-decanoyl-ACP | cytosol | 1.1.1.0 | fabG [SI82_RS08305] | -
9-methyl-3-hydroxy-decanoyl-ACP hydro-lyase | 9-methyl-3-hydroxy-decanoyl-ACP → H2O + 9-methyl-trans-dec-2-enoyl-ACP | cytosol | 4.2.1.0 | - | -
9-methyl-trans-dec-2-enoyl-ACP:NAD+ oxidoreductase (A-specific) | NADH + H+ + 9-methyl-trans-dec-2-enoyl-ACP → NAD + 9-methyl-decanoyl-ACP | cytosol | 1.3.1.0 | - | -
9-methyl-decanoyl-ACP:malonyl-[acyl-carrier-protein] C-acyltransferase (decarboxylating) | Malonyl-acyl-carrierprotein- + 9-methyl-decanoyl-ACP → CO2 + ACP + 11-methyl-3-oxo-dodecanoyl-ACP | cytosol | 2.3.1.0 | SI82_RS08325 and fabF [SI82_RS08300] | -
11-methyl-3-oxo-dodecanoyl-ACP:NADP+ oxidoreductase | NADPH + H+ + 11-methyl-3-oxo-dodecanoyl-ACP ⇌ NADP + 11-methyl-3-hydroxy-dodecanoyl-ACP | cytosol | 1.1.1.0 | fabG [SI82_RS08305] | -
11-methyl-3-hydroxy-dodecanoyl-ACP hydro-lyase | 11-methyl-3-hydroxy-dodecanoyl-ACP → H2O + 11-methyl-trans-dodec-2-enoyl-ACP | cytosol | 4.2.1.0 | - | -
11-methyl-trans-dodec-2-enoyl-ACP:NAD+ oxidoreductase (A-specific) | NADH + H+ + 11-methyl-trans-dodec-2-enoyl-ACP → NAD + 11-methyl-dodecanoyl-ACP | cytosol | 1.3.1.0 | - | -
11-methyl-dodecanoyl-ACP:malonyl-[acyl-carrier-protein] C-acyltransferase (decarboxylating) | Malonyl-acyl-carrierprotein- + 11-methyl-dodecanoyl-ACP → CO2 + ACP + 13-methyl-3-oxo-tetra-decanoyl-ACP | cytosol | 2.3.1.0 | SI82_RS08325 and fabF [SI82_RS08300] | -
13-methyl-3-oxo-tetra-decanoyl-ACP:NADP+ oxidoreductase | NADPH + H+ + 13-methyl-3-oxo-tetra-decanoyl-ACP ⇌ NADP + 13-methyl-3-hydroxy-tetra-decanoyl-ACP | cytosol | 1.1.1.0 | fabG [SI82_RS08305] | -
13-methyl-3-hydroxy-tetra-decanoyl-ACP hydro-lyase | 13-methyl-3-hydroxy-tetra-decanoyl-ACP → H2O + 13-methyl-trans-tetra-dec-2-enoyl-ACP | cytosol | 4.2.1.0 | - | -
13-methyl-trans-tetra-dec-2-enoyl-ACP:NAD+ oxidoreductase (A-specific) | NADH + H+ + 13-methyl-trans-tetra-dec-2-enoyl-ACP → NAD + 13-methyl-tetra-decanoyl-ACP | cytosol | 1.3.1.0 | - | -
13-methyl-tetra-decanoyl-ACP:malonyl-[acyl-carrier-protein] C-acyltransferase (decarboxylating) | Malonyl-acyl-carrierprotein- + 13-methyl-tetra-decanoyl-ACP → CO2 + ACP + 15-methyl-3-oxo-hexa-decanoyl-ACP | cytosol | 2.3.1.0 | SI82_RS08325 and fabF [SI82_RS08300] | -
15-methyl-3-oxo-hexa-decanoyl-ACP:NADP+ oxidoreductase | NADPH + H+ + 15-methyl-3-oxo-hexa-decanoyl-ACP ⇌ NADP + 15-methyl-3-hydroxy-hexa-decanoyl-ACP | cytosol | 1.1.1.0 | fabG [SI82_RS08305] | -
15-methyl-3-hydroxy-hexa-decanoyl-ACP hydro-lyase | 15-methyl-3-hydroxy-hexa-decanoyl-ACP → H2O + 15-methyl-trans-hexa-dec-2-enoyl-ACP | cytosol | 4.2.1.0 | - | -
15-methyl-trans-hexa-dec-2-enoyl-ACP:NAD+ oxidoreductase (A-specific) | NADH + H+ + 15-methyl-trans-hexa-dec-2-enoyl-ACP → NAD + 15-methyl-hexa-decanoyl-ACP | cytosol | 1.3.1.0 | - | -
4-methyl-3-oxo-pentanoyl-ACP:NADP+ oxidoreductase | NADPH + H+ + 4-methyl-3-oxo-pentanoyl-ACP ⇌ NADP + 4-methyl-3-hydroxy-pentanoyl-ACP | cytosol | 1.1.1.0 | fabG [SI82_RS08305] | -
4-methyl-3-oxo-hexanoyl-ACP:NADP+ oxidoreductase | NADPH + H+ + 4-methyl-3-oxo-hexanoyl-ACP ⇌ NADP + 4-methyl-3-hydroxy-hexanoyl-ACP | cytosol | 1.1.1.0 | fabG [SI82_RS08305] | -
4-methyl-3-hydroxy-hexanoyl-ACP hydro-lyase | 4-methyl-3-hydroxy-hexanoyl-ACP → H2O + 4-methyl-trans-hex-2-enoyl-ACP | cytosol | 4.2.1.0 | - | -
4-methyl-trans-hex-2-enoyl-ACP:NAD+ oxidoreductase (A-specific) | NADH + H+ + 4-methyl-trans-hex-2-enoyl-ACP → NAD + 4-methyl-hexanoyl-ACP | cytosol | 1.3.1.0 | - | -
4-methyl-hexanoyl-ACP:malonyl-[acyl-carrier-protein] C-acyltransferase (decarboxylating) | Malonyl-acyl-carrierprotein- + 4-methyl-hexanoyl-ACP → CO2 + ACP + 6-methyl-3-oxo-octanoyl-ACP | cytosol | 2.3.1.0 | SI82_RS08325 and fabF [SI82_RS08300] | -
6-methyl-3-oxo-octanoyl-ACP:NADP+ oxidoreductase | NADPH + H+ + 6-methyl-3-oxo-octanoyl-ACP ⇌ NADP + 6-methyl-3-hydroxy-octanoyl-ACP | cytosol | 1.1.1.0 | fabG [SI82_RS08305] | -
6-methyl-3-hydroxy-octanoyl-ACP hydro-lyase | 6-methyl-3-hydroxy-octanoyl-ACP → H2O + 6-methyl-trans-oct-2-enoyl-ACP | cytosol | 4.2.1.0 | - | -
6-methyl-trans-oct-2-enoyl-ACP:NAD+ oxidoreductase (A-specific) | NADH + H+ + 6-methyl-trans-oct-2-enoyl-ACP → NAD + 6-methyl-octanoyl-ACP | cytosol | 1.3.1.0 | - | -
6-methyl-octanoyl-ACP:malonyl-[acyl-carrier-protein] C-acyltransferase (decarboxylating) | Malonyl-acyl-carrierprotein- + 6-methyl-octanoyl-ACP → CO2 + ACP + 8-methyl-3-oxo-decanoyl-ACP | cytosol | 2.3.1.0 | SI82_RS08325 and fabF [SI82_RS08300] | -
8-methyl-3-oxo-decanoyl-ACP:NADP+ oxidoreductase | NADPH + H+ + 8-methyl-3-oxo-decanoyl-ACP ⇌ NADP + 8-methyl-3-hydroxy-decanoyl-ACP | cytosol | 1.1.1.0 | fabG [SI82_RS08305] | -
8-methyl-3-hydroxy-decanoyl-ACP hydro-lyase | 8-methyl-3-hydroxy-decanoyl-ACP → H2O + 8-methyl-trans-dec-2-enoyl-ACP | cytosol | 4.2.1.0 | - | -
8-methyl-trans-dec-2-enoyl-ACP:NAD+ oxidoreductase (A-specific) | NADH + H+ + 8-methyl-trans-dec-2-enoyl-ACP → NAD + 8-methyl-decanoyl-ACP | cytosol | 1.3.1.0 | - | -
8-methyl-decanoyl-ACP:malonyl-[acyl-carrier-protein] C-acyltransferase (decarboxylating) | Malonyl-acyl-carrierprotein- + 8-methyl-decanoyl-ACP → CO2 + ACP + 10-methyl-3-oxo-dodecanoyl-ACP | cytosol | 2.3.1.0 | SI82_RS08325 and fabF [SI82_RS08300] | -
10-methyl-3-oxo-dodecanoyl-ACP:NADP+ oxidoreductase | NADPH + H+ + 10-methyl-3-oxo-dodecanoyl-ACP ⇌ NADP + 10-methyl-3-hydroxy-dodecanoyl-ACP | cytosol | 1.1.1.0 | fabG [SI82_RS08305] | -
10-methyl-3-hydroxy-dodecanoyl-ACP hydro-lyase | 10-methyl-3-hydroxy-dodecanoyl-ACP → H2O + 10-methyl-trans-dodec-2-enoyl-ACP | cytosol | 4.2.1.0 | - | -